SRR9274778.asm1 (Gibbons-Lab/2021_microbiome_course_data): Transport, Outer Membrane Porin
Organism: an organism or community that the file does not name
98 reactions and 4 genes.
The model file names no subsystems; reactions are grouped by the subsystem or pathway that their identifiers have in BiGG, VMH, KEGG or MetaCyc, so a group may be only a fragment of its pathway.

1. 3AMP transport via diffusion (extracellular to periplasm) (3AMPtex)
   3 AMP [extracellular space] <-> 3 AMP [periplasm]

2. 3CMP transport via diffusion (extracellular to periplasm) (3CMPtex)
   3 CMP [extracellular space] <-> 3 CMP [periplasm]

3. LalaDgluMdap (tripeptide) transport via diffusion (extracellular to periplasm) (3PEPTtex)
   L-alanine-D-glutamate-meso-2,6-diaminoheptanedioate [extracellular space] <-> L-alanine-D-glutamate-meso-2,6-diaminoheptanedioate [periplasm]

4. N-Acetyl-D-glucosamine transport via diffusion (extracellular to periplasm) (ACGAtex)
   N-Acetyl-D-glucosamine [extracellular space] <-> N-Acetyl-D-glucosamine [periplasm]

5. Acetate transport via diffusion (extracellular to periplasm) (ACtex)
   Acetate [extracellular space] <-> Acetate [periplasm]
   Genes: k141_148_3

6. Adenine transport via diffusion (extracellular to periplasm) (ADEtex)
   Adenine [extracellular space] <-> Adenine [periplasm]

7. AEP transport via diffusion extracellular to periplasm (AEPtex)
   2-Aminoethylphosphonate [extracellular space] <-> 2-Aminoethylphosphonate [periplasm]

8. D-alanyl-D-alanine (DalaDala) transport via diffusion (extracellular to periplasm) (ALAALAtex)
   D-Alanyl-D-alanine [extracellular space] <-> D-Alanyl-D-alanine [periplasm]

9. L-alanine transport via diffusion (extracellular to periplasm) (ALAtex)
   L-Alanine [extracellular space] <-> L-Alanine [periplasm]

10. L-arabinose transport via diffusion (extracellular to periplasm) (ARBtex)
   L-Arabinose [extracellular space] <-> L-Arabinose [periplasm]

11. L-arginine transport via diffusion (extracellular to periplasm) (ARGtex)
   L-Arginine [extracellular space] <-> L-Arginine [periplasm]

12. L-asparagine transport via diffusion (extracellular to periplasm) (ASNtex)
   L-Asparagine [extracellular space] <-> L-Asparagine [periplasm]

13. Butyrate transport via diffusion (extracellular to periplasm) (BUTtex)
   Butyrate (n-C4:0) [extracellular space] <-> Butyrate (n-C4:0) [periplasm]
   Genes: k141_148_3

14. Calcium (Ca+2) transport via diffusion (extracellular to periplasm) (CA2tex), EC 3.6.3.8
   Calcium [extracellular space] <-> Calcium [periplasm]
   Genes: k141_148_3

15. Cadmium (Cd+2) transport via diffusion (extracellular to periplasm) (CD2tex)
   Cadmium [extracellular space] <-> Cadmium [periplasm]
   Genes: k141_148_3

16. Choline transport via diffusion (extracellular to periplasm) (CHLtex)
   Choline [extracellular space] <-> Choline [periplasm]

17. Cellobiose transport transport via diffusion extracellular to periplasm (CLBtex)
   Cellobiose [extracellular space] <-> Cellobiose [periplasm]

18. Chloride (Cl-1) transport via diffusion (extracellular to periplasm) (CLtex)
   Chloride [extracellular space] <-> Chloride [periplasm]
   Genes: k141_148_3

19. Chloramphenicol transport via diffusion (extracellular to periplasm) (CMtex)
   Chloramphenicol [extracellular space] <-> Chloramphenicol [periplasm]

20. CO2 transport via diffusion (extracellular to periplasm) (CO2tex)
   CO2 [extracellular space] <-> CO2 [periplasm]
   Genes: k141_148_3 (can also be spontaneous)

21. Cobalt (Co+2) transport via diffusion (extracellular to periplasm) (COBALT2tex)
   Co2+ [extracellular space] <-> Co2+ [periplasm]
   Genes: k141_148_3

22. Copper (Cu+2) transport via diffusion (extracellular to periplasm) (CU2tex)
   Copper [extracellular space] <-> Copper [periplasm]
   Genes: k141_148_3

23. 1,5-Diaminopentane transport via diffusion (extracellular to periplasm) (DAPtex)
   1,5-Diaminopentane [extracellular space] <-> 1,5-Diaminopentane [periplasm]

24. Decanoate transport via diffusion (extracellular to periplasm) (DCAtex)
   Decanoate (n-C10:0) [extracellular space] <-> Decanoate (n-C10:0) [periplasm]

25. Deoxyguanosine transport via diffusion (extracellular to periplasm) (DGSNtex)
   Deoxyguanosine [extracellular space] <-> Deoxyguanosine [periplasm]

26. Deoxyinosine transport via diffusion (extracellular to periplasm) (DINStex)
   Deoxyinosine [extracellular space] <-> Deoxyinosine [periplasm]

27. Doxorubicin transport via diffusion (extracellular to periplasm) (DOXRBCNtex)
   Doxorubicin [extracellular space] <-> Doxorubicin [periplasm]

28. Deoxyribose transport via diffusion extracellular to periplasm (DRIBtex)
   Deoxyribose [extracellular space] <-> Deoxyribose [periplasm]

29. D-lactate transport via diffusion (extracellular to periplasm) (D_LACtex)
   D-Lactate [extracellular space] <-> D-Lactate [periplasm]

30. Ethanolamine transport via diffusion (extracellular) (ETHAtex)
   Ethanolamine [extracellular space] <-> Ethanolamine [periplasm]

31. Ethanol transport via diffusion (extracellular to periplasm) (ETOHtex)
   Ethanol [extracellular space] <-> Ethanol [periplasm]
   Genes: k141_148_3

32. Iron (II) transport via diffusion (extracellular to periplasm) (FE2tex)
   Fe2+ [extracellular space] <-> Fe2+ [periplasm]
   Genes: k141_148_3 or k141_169_72

33. Iron (III) transport via diffusion (extracellular to periplasm) (FE3tex)
   Iron (Fe3+) [extracellular space] <-> Iron (Fe3+) [periplasm]
   Genes: k141_148_3

34. Formate transport via diffusion (extracellular to periplasm) (FORtex)
   Formate [extracellular space] <-> Formate [periplasm]
   Genes: k141_148_3

35. D-fructose transport via diffusion (extracellular to periplasm) (FRUtex)
   D-Fructose [extracellular space] <-> D-Fructose [periplasm]

36. L-fucose transport via diffusion (extracellular to periplasm) (FUCtex)
   L-Fucose [extracellular space] <-> L-Fucose [periplasm]

37. Fusidic acid transport via diffusion (extracellular to periplasm) (FUSAtex)
   Fusidic acid [extracellular space] <-> Fusidic acid [periplasm]

38. D-galactarte transport via diffusion (extracellular to periplasm) (GALCTtex)
   D-Galactarate [extracellular space] <-> D-Galactarate [periplasm]

39. L-glutamine transport via diffusion (extracellular to periplasm) (GLNtex)
   L-Glutamine [extracellular space] <-> L-Glutamine [periplasm]

40. Glycine betaine transport via diffusion (extracellular to periplasm) (GLYBtex)
   Glycine betaine [extracellular space] <-> Glycine betaine [periplasm]

41. Glycolate transport via diffusion (extracellular to periplasm) (GLYCLTtex)
   Glycolate [extracellular space] <-> Glycolate [periplasm]

42. Glycerol transport via diffusion (extracellular to periplasm) (GLYCtex)
   Glycerol [extracellular space] <-> Glycerol [periplasm]
   Genes: k141_148_3

43. Glutathione transport via diffusion (extracellular to periplasm) (GTHRDtex)
   Reduced glutathione [extracellular space] <-> Reduced glutathione [periplasm]

44. Hydrogen peroxide transport via diffusion (external) (H2O2tex)
   Hydrogen peroxide [extracellular space] <-> Hydrogen peroxide [periplasm]
   Genes: none (spontaneous)

45. H2O transport via diffusion (extracellular to periplasm) (H2Otex)
   H2O [extracellular space] <-> H2O [periplasm]
   Genes: k141_148_3 (can also be spontaneous)

46. Hydrogen transport via diffusion (extracellular to periplasm) (H2tex)
   Hydrogen [extracellular space] <-> Hydrogen [periplasm]
   Genes: k141_148_3

47. Hexanoate transport via diffusion (extracellular to periplasm) (HXAtex)
   Hexanoate (n-C6:0) [extracellular space] <-> Hexanoate (n-C6:0) [periplasm]

48. Hypoxanthine transport via diffusion (extracellular to periplasm) (HYXNtex)
   Hypoxanthine [extracellular space] <-> Hypoxanthine [periplasm]
   Genes: k141_148_3

49. Proton transport via diffusion (extracellular to periplasm) (Htex)
   H+ [extracellular space] <-> H+ [periplasm]
   Genes: k141_148_3

50. L-isoleucine transport via diffusion (extracellular to periplasm) (ILEtex)
   L-Isoleucine [extracellular space] <-> L-Isoleucine [periplasm]
   Genes: k141_148_3

51. Indole transport via diffusion (extracellular to periplasm) (INDOLEtex)
   Indole [extracellular space] <-> Indole [periplasm]

52. Potassium transport via diffusion (extracellular to periplasm) (Ktex)
   Potassium [extracellular space] <-> Potassium [periplasm]
   Genes: k141_148_3

53. L-alanyl-L-glutamate transport via diffusion (extracellular to periplasm) (LALALGLUtex)
   L-alanine-L-glutamate [extracellular space] <-> L-alanine-L-glutamate [periplasm]

54. Lactose transport via diffusion (extracellular to periplasm) (LCTStex)
   Lactose [extracellular space] <-> Lactose [periplasm]

55. L-leucine transport via diffusion (extracellular to periplasm) (LEUtex)
   L-Leucine [extracellular space] <-> L-Leucine [periplasm]
   Genes: k141_148_3

56. L-lysine transport via diffusion (extracellular to periplasm) (LYStex)
   L-Lysine [extracellular space] <-> L-Lysine [periplasm]
   Genes: k141_148_3

57. L-Lyxose transport via diffusion (extracellular to periplasm) (LYXtex)
   L-Lyxose [extracellular space] <-> L-Lyxose [periplasm]

58. L-lactate transport via diffusion (extracellular to periplasm) (L_LACtex)
   L-Lactate [extracellular space] <-> L-Lactate [periplasm]

59. Melibiose transport via diffusion (extracellular to periplasm) (MELIBtex)
   Melibiose [extracellular space] <-> Melibiose [periplasm]

60. Methanol transport via diffusion (extracellular to periplasm) (MEOHtex)
   Methanol [extracellular space] <-> Methanol [periplasm]
   Genes: k141_148_3 (can also be spontaneous)

61. L-methionine transport via diffusion (extracellular to periplasm) (METtex)
   L-Methionine [extracellular space] <-> L-Methionine [periplasm]

62. Magnesium (Mg+2) transport via diffusion (extracellular to periplasm) (MG2tex)
   Magnesium [extracellular space] <-> Magnesium [periplasm]
   Genes: k141_148_3 or k141_194_87

63. Manganese (Mn+2) transport via diffusion (extracellular to periplasm) (MNtex)
   Manganese [extracellular space] <-> Manganese [periplasm]
   Genes: k141_148_3

64. Molybdate transport via diffusion (extracellular to periplasm) (MOBDtex)
   Molybdate [extracellular space] <-> Molybdate [periplasm]
   Genes: k141_148_3

65. Sodium transport via diffusion (extracellular to periplasm) (NAtex)
   Sodium [extracellular space] <-> Sodium [periplasm]
   Genes: k141_148_3

66. Ammonia transport via diffusion (extracellular to periplasm) (NH4tex)
   Ammonium [extracellular space] <-> Ammonium [periplasm]
   Genes: k141_148_3 (can also be spontaneous)

67. Nickel transport via diffusion (extracellular to periplasm) (NI2tex)
   Nickel [extracellular space] <-> Nickel [periplasm]
   Genes: k141_148_3

68. Nitrite transport via diffusion (extracellular to periplasm) (NO2tex)
   Nitrite [extracellular space] <-> Nitrite [periplasm]
   Genes: k141_148_3

69. Nitrate transport via diffusion (extracellular to periplasm) (NO3tex)
   Nitrate [extracellular space] <-> Nitrate [periplasm]
   Genes: k141_148_3

70. Oxygen transport via diffusion (extracellular to periplasm) (O2tex)
   O2 [extracellular space] <-> O2 [periplasm]
   Genes: none (spontaneous)

71. Octanoate transport via diffusion (extracellular to periplasm) (OCTAtex)
   Octanoate (n-C8:0) [extracellular space] <-> Octanoate (n-C8:0) [periplasm]

72. Ornithine transport via diffusion (extracellular to periplasm) (ORNtex)
   Ornithine [extracellular space] <-> Ornithine [periplasm]

73. Phenethylacetaldehyde transport via diffusion (extracellular to periplasm) (PACALDtex)
   Phenylacetaldehyde [extracellular space] <-> Phenylacetaldehyde [periplasm]

74. Phosphate transport via diffusion (extracellular to periplasm) (PItex)
   Phosphate [extracellular space] <-> Phosphate [periplasm]
   Genes: k141_148_3

75. Propionate transport via diffusion (PPAtex)
   Propionate (n-C3:0) [extracellular space] <-> Propionate (n-C3:0) [periplasm]
   Genes: k141_148_3

76. L-Prolinylglycine transport via diffusion (extracellular to periplasm) (PROGLYtex)
   L-Prolinylglycine [extracellular space] <-> L-Prolinylglycine [periplasm]

77. L-proline transport via diffusion (extracellular to periplasm) (PROtex)
   L-Proline [extracellular space] <-> L-Proline [periplasm]

78. Putrescine transport via diffusion (extracellular to periplasm) (PTRCtex)
   Putrescine [extracellular space] <-> Putrescine [periplasm]

79. Pyruvate transport via diffusion (extracellular to periplasm) (PYRtex)
   Pyruvate [extracellular space] <-> Pyruvate [periplasm]
   Genes: k141_148_3

80. Ribose transport via diffusion (extracellular to periplasm) (RIBtex)
   D-Ribose [extracellular space] <-> D-Ribose [periplasm]

81. L-rhamnose transport via diffusion (extracellular to periplasm) (RMNtex)
   L-Rhamnose [extracellular space] <-> L-Rhamnose [periplasm]

82. Selenate transport via diffusion (extracellular to periplasm) (SELtex)
   Selenate [extracellular space] <-> Selenate [periplasm]

83. L-serine transport via diffusion (extracellular to periplasm) (SERtex)
   L-Serine [extracellular space] <-> L-Serine [periplasm]

84. Sulfite transport via diffusion (extracellular to periplasm) (SO3tex)
   Sulfite [extracellular space] <-> Sulfite [periplasm]
   Genes: k141_148_3

85. Sulfate transport via diffusion (extracellular to periplasm) (SO4tex)
   Sulfate [extracellular space] <-> Sulfate [periplasm]
   Genes: k141_148_3 or k141_221_254

86. Spermidine transport via diffusion (extracellular to periplasm) (SPMDtex)
   Spermidine [extracellular space] <-> Spermidine [periplasm]

87. Taurine transport via diffusion (extracellular to periplasm) (TAURtex)
   Taurine [extracellular space] <-> Taurine [periplasm]
   Genes: k141_148_3

88. Thymidine transport via diffusion (extracellular to periplasm) (THMDtex)
   Thymidine [extracellular space] <-> Thymidine [periplasm]

89. L-threonine transport via diffusion (extracellular to periplasm) (THRtex)
   L-Threonine [extracellular space] <-> L-Threonine [periplasm]

90. Thiosulfate transport via diffusion (extracellular to periplasm) (TSULtex)
   Thiosulfate [extracellular space] <-> Thiosulfate [periplasm]
   Genes: k141_148_3

91. Tetracycline transport via diffusion (extracellular to periplasm) (TTRCYCtex)
   Tetracycline [extracellular space] <-> Tetracycline [periplasm]

92. Uric acid transport (URATEtex)
   Urate [extracellular space] <-> Urate [periplasm]

93. Uracil transport via diffusion (extracellular to periplasm) (URAtex)
   Uracil [extracellular space] <-> Uracil [periplasm]

94. L-valine transport via diffusion (extracellular to periplasm) (VALtex)
   L-Valine [extracellular space] <-> L-Valine [periplasm]
   Genes: k141_148_3

95. Xanthine transport via diffusion (extracellular to periplasm) (XANtex)
   Xanthine [extracellular space] <-> Xanthine [periplasm]

96. Xanthosine transport via diffusion (extracellular to periplasm) (XTSNtex)
   Xanthosine [extracellular space] <-> Xanthosine [periplasm]

97. D-xylose transport via diffusion (extracellular to periplasm) (XYLtex)
   D-Xylose [extracellular space] <-> D-Xylose [periplasm]

98. Zinc (Zn+2) transport via diffusion (extracellular to periplasm) (Zn2tex)
   Zinc [extracellular space] <-> Zinc [periplasm]
   Genes: k141_148_3